Anaplerotic Reactions in an organism or community that the file does not name
Subsystem of SRR9219989.asm1 (Gibbons-Lab/2021_microbiome_course_data), a genome-scale metabolic model of an organism or community that the file does not name. It holds 8 reactions and 11 genes.
The model file names no subsystems; reactions are grouped by the subsystem or pathway that their identifiers have in BiGG, VMH, KEGG or MetaCyc, so a group may be only a fragment of its pathway.

1. Isocitrate lyase, EC 4.1.3.1
   Isocitrate → Glyoxylate + Succinate  (cytosol)
   Genes: k141_195_39
   Rhea 13245, 13246; KEGG R00479; MetaNetX MNXR100789

2. Malate synthase, EC 2.3.3.9
   Acetyl-CoA + Glyoxylate + H2O → CoA + H+ + L-Malate  (cytosol)
   Genes: k141_195_40 or k141_64_32
   Rhea 18181, 18182; KEGG R00472; MetaNetX MNXR101347

3. Malic enzyme (NAD), EC 1.1.1.38, 1.1.1.39
   L-Malate + NAD+ → CO2 + NADH + Pyruvate  (cytosol)
   Genes: k141_143_50 or k141_57_70
   Rhea 12653, 12654; KEGG R00214; MetaNetX MNXR101446

4. Malic enzyme (NADP), EC 1.1.1.40
   L-Malate + NADP+ → CO2 + NADPH + Pyruvate  (cytosol)
   Genes: k141_143_50 or k141_57_70
   Rhea 18253, 18254; KEGG R00216; MetaNetX MNXR101443

5. Inorganic diphosphatase, EC 3.6.1.1
   H2O + Diphosphate → H+ + 2 Phosphate  (cytosol)
   Genes: k141_143_8 or k141_189_84 or k141_61_96 or k141_75_29
   Rhea 24576, 24577; KEGG R00004; MetaNetX MNXR100808

6. Inorganic triphosphatase, EC 3.6.1.25
   H2O + Inorganic triphosphate → H+ + Phosphate + Diphosphate  (cytosol)
   Genes: k141_143_8 or k141_75_29
   Rhea 14157, 14158; KEGG R00138; MetaNetX MNXR103069

7. Phosphoenolpyruvate carboxylase, EC 4.1.1.31
   CO2 + H2O + Phosphoenolpyruvate → H+ + Oxaloacetate + Phosphate  (cytosol)
   Genes: k141_66_94
   Rhea 23072, 23073; KEGG R00345; MetaNetX MNXR103096

8. Phosphoenolpyruvate carboxykinase, EC 4.1.1.49
   ATP + Oxaloacetate → ADP + CO2 + Phosphoenolpyruvate  (cytosol)
   Genes: k141_188_61
   Rhea 18617, 18618; KEGG R00341; MetaNetX MNXR103099